One subsystem of Path2Models BMID000000142460, a genome-scale metabolic model of Mycobacterium canettii CIPT 140060008: 1 reaction and 3 genes.
The model assigns no subsystems; reactions are grouped by the KEGG pathway of their KEGG reaction, so a group may be only a fragment of its pathway. Arrows are two-way because the pipeline did not curate directions.

1. Acetyl-CoA:carbon-dioxide ligase (ADP-forming), EC 6.4.1.2
   H(+) + malonyl-CoA(5-) + ADP + phosphate <=> acetyl-CoA(4-) + ATP + bicarbonate  (intracellular)
   Genes: BN44_10988 or BN44_50492 or BN44_70076

Subsystem: Aflatoxin biosynthesis